Organism: Homo sapiens
Category: Metabolite Pathway / Metabolic

## Description
A triglyceride (TG, triacylglycerol, TAG, or triacylglyceride) is an ester derived from glycerol and three fatty acids. Triglycerides are the main constituents of body fat in humans and other animals, as well as vegetable fat. They are also present in the blood to enable the bidirectional transference of adipose fat and blood glucose from the liver, and are a major component of human skin oils. (Wikipedia) De novo biosynthesis of triglycerides is also known as the phosphatidic acid pathway, and it is mainly associated with the liver and adipose tissue. All membrane-localized enzymes are coloured dark green in the image. First, dihydroxyacetone phosphate (or glycerone phosphate) from glycolysis is used by the cytosolic enzyme glycerol-3-phosphate dehydrogenase [NAD(+)] to synthesize sn-glycerol 3-phosphate. Second, the mitochondrial outer membrane enzyme glycerol-3-phosphate acyltransferase esterifies an acyl-group to the sn-1 position of sn-glycerol 3-phosphate to form 1-acyl-sn-glycerol 3-phosphate (lysophosphatidic acid or LPA). The next three steps are localized to the endoplasmic reticulum membrane. The enzyme 1-acyl-sn-glycerol-3-phosphate acyltransferase converts LPA into phosphatidic acid (1,2-diacyl-sn-glycerol 3-phosphate) by esterifying an acyl-group to the sn-2 position of the glycerol backbone. Next, magnesium-dependent phosphatidate phosphatase catalyzes the conversion of phosphatidic acid into diacylglycerol. Last, the enzyme diacylglycerol O-acyltransferase synthesizes triacylglycerol from diacylglycerol and a fatty acyl-CoA.

## Reactions and transport
1. NADH + Dihydroxyacetone phosphate + Hydrogen Ion => NAD + Glycerol 3-phosphate; enzyme: Glycerol-3-phosphate dehydrogenase [NAD(+)], cytoplasmic (GPD1)
2. Stearoyl-CoA + Glycerol 3-phosphate => Coenzyme A + LPA(18:0/0:0); enzyme: Glycerol-3-phosphate acyltransferase 1, mitochondrial (GPAM)
3. LPA(18:0/0:0) + alpha-Linolenoyl-CoA => Coenzyme A + PA(18:0/18:3(9Z,12Z,15Z)); enzyme: 1-acyl-sn-glycerol-3-phosphate acyltransferase alpha (AGPAT1)
4. PA(18:0/18:3(9Z,12Z,15Z)) + Water => DG(18:0/18:3(9Z,12Z,15Z)/0:0) + Phosphate; enzyme: Phosphatidate phosphatase LPIN1 (LPIN1)
5. Linoleoyl-CoA + DG(18:0/18:3(9Z,12Z,15Z)/0:0) => Coenzyme A + TG(18:0/18:3(9Z,12Z,15Z)/18:2(9Z,12Z)); enzyme: Diacylglycerol O-acyltransferase 1 (DGAT1)

## Linked pathways
Glycolysis via Dihydroxyacetone phosphate

## Proteins
Glycerol-3-phosphate acyltransferase 1, mitochondrial (GPAM, Q9HCL2); Glycerol-3-phosphate dehydrogenase [NAD(+)], cytoplasmic (GPD1, P21695); 1-acyl-sn-glycerol-3-phosphate acyltransferase alpha (AGPAT1, Q99943); Diacylglycerol O-acyltransferase 1 (DGAT1, O75907); Phosphatidate phosphatase LPIN1 (LPIN1, Q14693)

## Metabolites
Coenzyme A; DG(18:0/18:3(9Z,12Z,15Z)/0:0); Dihydroxyacetone phosphate; Glycerol 3-phosphate; Hydrogen Ion; LPA(18:0/0:0); Linoleoyl-CoA; NAD; NADH; PA(18:0/18:3(9Z,12Z,15Z)); Phosphate; Stearoyl-CoA; TG(18:0/18:3(9Z,12Z,15Z)/18:2(9Z,12Z)); Water; alpha-Linolenoyl-CoA

## References
PMID 18238778, PMID 21873652, PMID 16214399, PMID 8944226, PMID 24549054, PMID 7772607, PMID 14702039, PMID 17974005

Pathway: De Novo Triacylglycerol Biosynthesis TG(18:0/18:3(9Z,12Z,15Z)/18:2(9Z,12Z)) (SMP0018731, PW019606)